Riboflavin metabolism - Shewanella sp. Pdp11
KEGG pathway shep00740
Organism: Shewanella sp. Pdp11 (Prokaryotes > Bacteria > other Gammaproteobacteria > Shewanella)
Derived from the reference map by orthology, which does not show that the pathway is active here.
Only part of this genome's gene assignments is listed here.
Class: Metabolism > Metabolism of cofactors and vitamins

Reactions
5-Amino-6-(1-D-ribitylamino)uracil + L-3,4-Dihydroxybutan-2-one 4-phosphate => 6,7-Dimethyl-8-(D-ribityl)lumazine. 5-Amino-6-(1-D-ribitylamino)uracil + L-3,4-Dihydroxybutan-2-one 4-phosphate <=> 6,7-Dimethyl-8-(D-ribityl)lumazine + 2 H2O + Orthophosphate (R04457, EC 2.5.1.78). Catalysed by 6,7-dimethyl-8-ribityllumazine synthase: ribH (AYJ58_18165).
Riboflavin => Reduced riboflavin. Reduced riboflavin + NADP+ <=> Riboflavin + NADPH + H+ (R05707, EC 1.5.1.41). Catalysed by NAD(P)H-flavin reductase: fre (AYJ58_00345).
FMN => Reduced FMN. Reduced FMN + NAD+ <=> FMN + NADH + H+ (R05705, EC 1.5.1.41). Catalysed by NAD(P)H-flavin reductase: fre.
Riboflavin => Reduced riboflavin. Reduced riboflavin + NAD+ <=> Riboflavin + NADH + H+ (R09750, EC 1.5.1.41). Catalysed by NAD(P)H-flavin reductase: fre.
Dimethylallyl diphosphate => Dimethylallyl phosphate. Dimethylallyl diphosphate + H2O <=> Dimethylallyl phosphate + Orthophosphate (R12896, EC 3.6.1.-). Catalysed by ADP-ribose diphosphatase: nudF (AYJ58_06520).
